One subsystem of Oscillatoria-nigro-viridis (paromita98/RECONSTRUCTION-OF-GENOME-SCALE-METABOLIC-MODEL), a genome-scale metabolic model of an organism or community that the file does not name: 42 reactions and 12 genes.

- H2O + Palmitoyl-CoA → H+ + CoA + Palmitate in the cytosol. Palmitoyl-CoA hydrolase (EC 3.1.2.2), no gene assigned.
- H+ + NADH + But-2-enoyl-[acyl-carrier protein] → NAD + Butyryl-ACP in the cytosol. Butyryl-[acyl-carrier protein]:malonyl-CoA C-acyltransferase(decarboxylating, oxoacyl- and enoyl-reducing) (EC 1.3.1.9), encoded by NC_019729_1_6474350_6475123.
- H+ + Butyryl-ACP + Malonyl-acyl-carrierprotein- → CO2 + 3-Oxohexanoyl-[acp] + ACP in the cytosol. butyryl-[acyl-carrier protein]:malonyl-[acyl-carrier-protein] C-acyltransferase (decarboxylating) (EC 2.3.1.179, 2.3.1.41), encoded by NC_019729_1_1586408_1585446 or NC_019729_1_2585657_2584425.
- NADP + D-3-Hydroxyhexanoyl-[acp] ⇌ H+ + NADPH + 3-Oxohexanoyl-[acp] in the cytosol. (3R)-3-Hydroxyhexanoyl-[acyl-carrier-protein]:NADP+ oxidoreductase (EC 1.1.1.100), encoded by NC_019729_1_5991092_5991823.
- Acetyl-CoA + ACP ⇌ CoA + Acetyl-ACP in the cytosol. acetyl-CoA:[acyl-carrier-protein] S-acetyltransferase (EC 2.3.1.38), encoded by NC_019729_1_249961_246833 or NC_019729_1_4233343_4229900 or NC_019729_1_6194850_6190492 or NC_019729_1_6200910_6197599 or NC_019729_1_6204274_6201131 or NC_019729_1_6212099_6208905 or NC_019729_1_6216762_6213586 or NC_019729_1_6223836_6220591.
- H+ + Malonyl-acyl-carrierprotein- + Acetyl-ACP → CO2 + Acetoacetyl-ACP + ACP in the cytosol. Acyl-[acyl-carrier-protein]:malonyl-[acyl-carrier-protein] C-acyltransferase (decarboxylating) (EC 2.3.1.179, 2.3.1.41), encoded by NC_019729_1_1586408_1585446 or NC_019729_1_2585657_2584425.
- NADP + (R)-3-Hydroxybutanoyl-[acyl-carrier protein] ⇌ H+ + NADPH + Acetoacetyl-ACP in the cytosol. (3R)-3-Hydroxybutanoyl-[acyl-carrier protein]:NADP+ oxidoreductase (EC 1.1.1.100), encoded by NC_019729_1_5991092_5991823.
- Malonyl-CoA + ACP → CoA + Malonyl-acyl-carrierprotein- in the cytosol. Malonyl-CoA:[acyl-carrier-protein] S-malonyltransferase (EC 2.3.1.39), no gene assigned.
- H+ + Octanoyl-ACP + Malonyl-acyl-carrierprotein- → CO2 + 3-oxodecanoyl-acp + ACP in the cytosol. Octanoyl-[acyl-carrier protein]:malonyl-[acyl-carrier-protein] C-acyltransferase (decarboxylating) (EC 2.3.1.179, 2.3.1.41), encoded by NC_019729_1_1586408_1585446 or NC_019729_1_2585657_2584425.
- H+ + NADPH + 3-oxodecanoyl-acp → NADP + (R)-3-Hydroxydecanoyl-[acyl-carrier protein] in the cytosol. (3R)-3-Hydroxydecanoyl-[acyl-carrier-protein]:NADP+ oxidoreductase (EC 1.1.1.100), encoded by NC_019729_1_5991092_5991823.
- (R)-3-Hydroxydecanoyl-[acyl-carrier protein] ⇌ H2O + (2E)-Decenoyl-[acp] in the cytosol. (3R)-3-Hydroxybutanoyl-[acyl-carrier-protein] hydro-lyase (EC 2.3.1.86), no gene assigned.
- H+ + NADH + (2E)-Decenoyl-[acp] → NAD + Decanoyl-ACP in the cytosol. Decanoyl-[acyl-carrier protein]:malonyl-CoA C-acyltransferase(decarboxylating, oxoacyl- and enoyl-reducing) (EC 1.3.1.9), encoded by NC_019729_1_6474350_6475123.
- H+ + Decanoyl-ACP + Malonyl-acyl-carrierprotein- → CO2 + 3-oxododecanoyl-acp + ACP in the cytosol. Decanoyl-[acyl-carrier protein]:malonyl-[acyl-carrier-protein] C-acyltransferase (decarboxylating) (EC 2.3.1.179, 2.3.1.41), encoded by NC_019729_1_1586408_1585446 or NC_019729_1_2585657_2584425.
- NADP + D-3-Hydroxydodecanoyl-[acp] ⇌ H+ + NADPH + 3-oxododecanoyl-acp in the cytosol. (3R)-3-Hydroxydodecanoyl-[acyl-carrier-protein]:NADP+ oxidoreductase (EC 1.1.1.100), encoded by NC_019729_1_5991092_5991823.
- H+ + Myristoyl-ACP + Malonyl-acyl-carrierprotein- → CO2 + 3-oxohexadecanoyl-acp + ACP in the cytosol. Tetradecanoyl-[acyl-carrier protein]:malonyl-[acyl-carrier-protein] C-acyltransferase (decarboxylating) (EC 2.3.1.179, 2.3.1.41), encoded by NC_019729_1_1586408_1585446 or NC_019729_1_2585657_2584425.
- NADP + R-3-hydroxypalmitoyl-acyl-carrierprotein- ⇌ H+ + NADPH + 3-oxohexadecanoyl-acp in the cytosol. (3R)-3-Hydroxypalmitoyl-[acyl-carrier-protein]:NADP+ oxidoreductase (EC 1.1.1.100), encoded by NC_019729_1_5991092_5991823.
- H+ + Dodecanoyl-ACP + Malonyl-acyl-carrierprotein- → CO2 + 3-oxotetradecanoyl-acp + ACP in the cytosol. dodecanoyl-[acyl-carrier-protein]:malonyl-[acyl-carrier-protein] C-acyltransferase (decarboxylating) (EC 2.3.1.179, 2.3.1.41), encoded by NC_019729_1_1586408_1585446 or NC_019729_1_2585657_2584425.
- NADP + HMA ⇌ H+ + NADPH + 3-oxotetradecanoyl-acp in the cytosol. (3R)-3-Hydroxytetradecanoyl-[acyl-carrier-protein]:NADP+ oxidoreductase (EC 1.1.1.100), encoded by NC_019729_1_5991092_5991823.
- H+ + Hexanoyl-ACP + Malonyl-acyl-carrierprotein- → CO2 + 3-oxooctanoyl-acp + ACP in the cytosol. hexanoyl-[acyl-carrier protein]:malonyl-[acyl-carrier-protein] C-acyltransferase (decarboxylating) (EC 2.3.1.179, 2.3.1.41), encoded by NC_019729_1_1586408_1585446 or NC_019729_1_2585657_2584425.
- NADP + (R)-3-Hydroxyoctanoyl-[acyl-carrier protein] ⇌ H+ + NADPH + 3-oxooctanoyl-acp in the cytosol. (3R)-3-Hydroxyoctanoyl-[acyl-carrier-protein]:NADP+ oxidoreductase (EC 1.1.1.100), encoded by NC_019729_1_5991092_5991823.
- H+ + NADH + (2E)-Dodecenoyl-[acp] → NAD + Dodecanoyl-ACP in the cytosol. Dodecanoyl-[acyl-carrier protein]:malonyl-CoA C-acyltransferase(decarboxylating, oxoacyl- and enoyl-reducing) (EC 1.3.1.9), encoded by NC_019729_1_6474350_6475123.
- D-3-Hydroxyhexanoyl-[acp] ⇌ H2O + (2E)-Hexenoyl-[acp] in the cytosol. (3R)-3-Hydroxybutanoyl-[acyl-carrier-protein] hydro-lyase (EC 2.3.1.86), no gene assigned.
- H+ + NADH + (2E)-Hexenoyl-[acp] → NAD + Hexanoyl-ACP in the cytosol. Hexanoyl-[acyl-carrier protein]:malonyl-CoA C-acyltransferase(decarboxylating, oxoacyl- and enoyl-reducing) (EC 1.3.1.9), encoded by NC_019729_1_6474350_6475123.
- R-3-hydroxypalmitoyl-acyl-carrierprotein- ⇌ H2O + (2E)-Hexadecenoyl-[acp] in the cytosol. (3R)-3-Hydroxypalmitoyl-[acyl-carrier-protein] hydro-lyase (EC 2.3.1.86), no gene assigned.
- H+ + NADH + (2E)-Hexadecenoyl-[acp] → NAD + hexadecanoyl-acp in the cytosol. Hexadecanoyl-[acyl-carrier protein]:malonyl-CoA C-acyltransferase(decarboxylating, oxoacyl- and enoyl-reducing) (EC 1.3.1.9), encoded by NC_019729_1_6474350_6475123.
- (R)-3-Hydroxyoctanoyl-[acyl-carrier protein] → H2O + (2E)-Octenoyl-[acp] in the cytosol. (3R)-3-Hydroxybutanoyl-[acyl-carrier-protein] hydro-lyase (EC 2.3.1.86), no gene assigned.
- H+ + NADH + (2E)-Octenoyl-[acp] → NAD + Octanoyl-ACP in the cytosol. Octanoyl-[acyl-carrier protein]:malonyl-CoA C-acyltransferase(decarboxylating, oxoacyl- and enoyl-reducing) (EC 1.3.1.9), encoded by NC_019729_1_6474350_6475123.
- HMA ⇌ H2O + (2E)-Tetradecenoyl-[acp] in the cytosol. (3R)-3-Hydroxypalmitoyl-[acyl-carrier-protein] hydro-lyase (EC 2.3.1.86), no gene assigned.
- H+ + NADH + (2E)-Tetradecenoyl-[acp] → NAD + Myristoyl-ACP in the cytosol. Tetradecanoyl-[acyl-carrier protein]:malonyl-CoA C-acyltransferase(decarboxylating, oxoacyl- and enoyl-reducing) (EC 1.3.1.9), encoded by NC_019729_1_6474350_6475123.
- H2O + Decanoyl-CoA → H+ + CoA + Decanoate in the cytosol. decanoyl-CoA hydrolase (EC 3.1.2.2), no gene assigned.
- H2O + Lauroyl-CoA → H+ + CoA + ddca in the cytosol. lauroyl-CoA hydrolase (EC 3.1.2.2), no gene assigned.
- H2O + Myristoyl-CoA → H+ + CoA + Myristic acid in the cytosol. myristoyl-CoA hydrolase (EC 3.1.2.2), no gene assigned.
- H2O + strcoa → H+ + CoA + ocdca in the cytosol. Stearoyl-CoA hydrolase (EC 3.1.2.2), no gene assigned.
- H2O + Icosanoyl-CoA → 2 H+ + CoA + Arachidic acid in the cytosol. Icosanoyl-CoA hydrolase (EC 3.1.2.2), no gene assigned.
- H2O + Oleoyl-CoA → H+ + CoA + Oleate in the cytosol. Oleoyl-CoA hydrolase (EC 3.1.2.2), no gene assigned.
- H2O + Linoleoyl-CoA → 2 H+ + CoA + Linoleate in the cytosol. Linoleoyl-CoA hydrolase (EC 3.1.2.2), no gene assigned.
- H2O + alpha-Linolenoyl-CoA → 2 H+ + CoA + Linolenate in the cytosol. rxn11713 (EC 3.1.2.2), no gene assigned.
- H2O + (5Z,8Z,11Z,14Z,17Z)-Icosapentaenoyl-CoA → 2 H+ + CoA + Eicosapentaenoic acid in the cytosol. rxn11714 (EC 3.1.2.2), no gene assigned.
- H2O + (4Z,7Z,10Z,13Z,16Z,19Z)-Docosahexaenoyl-CoA → 2 H+ + CoA + Docosahexaenoic acid in the cytosol. rxn11715 (EC 3.1.2.2), no gene assigned.
- H2O + gamma-Linolenoyl-CoA → 2 H+ + CoA + Gamolenic acid in the cytosol. rxn11716 (EC 3.1.2.2), no gene assigned.
- H2O + 8,11,14-Icosatrienoyl-CoA → 2 H+ + CoA + 8,11,14-Icosatrienoate in the cytosol. rxn11717 (EC 3.1.2.2), no gene assigned.
- H2O + Arachidonyl-CoA → 2 H+ + CoA + Arachidonate in the cytosol. rxn11718 (EC 3.1.2.2), no gene assigned.

Subsystem: stearate biosynthesis III (fungi)